akk_GCF_026072915.1 (Zhangjyfree/fast-mic-manuscript): L-tryptophan degradation IV (via indole-3-lactate)
Organism: an organism or community that the file does not name
16 reactions and 4 genes.

reaction | equation | compartment | EC | gene rule | PMID
rxn00260_c0: L-Aspartate:2-oxoglutarate aminotransferase | 2-Oxoglutarate + L-Aspartate <-> Oxaloacetate + L-Glutamate | cytosol | 2.6.1.1, 2.6.1.57, 2.6.1.27 | NZ_AP025943_1_152 or NZ_AP025943_1_2164 or NZ_AP025943_1_2500 | -
rxn00483_c0: L-Tryptophan:2-oxoglutarate aminotransferase | 2-Oxoglutarate + L-Tryptophan <-> L-Glutamate + Indolepyruvate | cytosol | 2.6.1.1, 2.6.1.57, 2.6.1.27 | NZ_AP025943_1_152 or NZ_AP025943_1_2164 or NZ_AP025943_1_2500 | -
rxn00493_c0: L-Phenylalanine:2-oxoglutarate aminotransferase | 2-Oxoglutarate + L-Phenylalanine <-> L-Glutamate + Phenylpyruvate | cytosol | 2.6.1.1, 2.6.1.57, 2.6.1.27 | NZ_AP025943_1_152 or NZ_AP025943_1_2164 or NZ_AP025943_1_2500 | -
rxn00527_c0: L-Tyrosine:2-oxoglutarate aminotransferase | 2-Oxoglutarate + L-Tyrosine <-> L-Glutamate + p-hydroxyphenylpyruvate | cytosol | 2.6.1.1, 2.6.1.57, 2.6.1.27 | NZ_AP025943_1_152 or NZ_AP025943_1_2164 or NZ_AP025943_1_2500 | -
rxn00647_c0: L-Cysteine:2-oxoglutarate aminotransferase | 2-Oxoglutarate + L-Cysteine <-> L-Glutamate + Mercaptopyruvate | cytosol | 2.6.1.1, 2.6.1.57, 2.6.1.27 | NZ_AP025943_1_152 or NZ_AP025943_1_2164 or NZ_AP025943_1_2500 | -
rxn01757_c0: L-Cysteate:2-oxoglutarate aminotransferase | 2-Oxoglutarate + L-Cysteate <-> L-Glutamate + 3-Sulfopyruvate | cytosol | 2.6.1.1, 2.6.1.57, 2.6.1.27 | NZ_AP025943_1_152 or NZ_AP025943_1_2164 or NZ_AP025943_1_2500 | -
rxn01906_c0: 3-Sulfino-L-alanine:2-oxoglutarate aminotransferase | 2-Oxoglutarate + 3-Sulfinoalanine <-> L-Glutamate + 3-Sulfinopyruvate | cytosol | 2.6.1.1, 2.6.1.57, 2.6.1.27 | NZ_AP025943_1_152 or NZ_AP025943_1_2164 or NZ_AP025943_1_2500 | -
rxn01947_c0: 5-Hydroxy-L-tryptophan:2-oxoglutarate aminotransferase | 2-Oxoglutarate + 5-Hydroxy-L-tryptophan <-> L-Glutamate + 5-Hydroxyindolepyruvate | cytosol | 2.6.1.1, 2.6.1.57, 2.6.1.27 | NZ_AP025943_1_152 or NZ_AP025943_1_2164 or NZ_AP025943_1_2500 | -
rxn15507_c0: L-erythro-4-Hydroxyglutamate:2-oxoglutarate aminotransferase | 2-Oxoglutarate + (2S,4R)-2-amino-4-hydroxypentanedioate <-> L-Glutamate + (2R)-2-hydroxy-4-oxopentanedioate | cytosol | 2.6.1.1, 2.6.1.57, 2.6.1.27 | NZ_AP025943_1_152 or NZ_AP025943_1_2164 or NZ_AP025943_1_2500 | -
rxn02392_c0: 4-hydroxyphenyllactate:NAD+ oxidoreductase | NAD + HPL <-> H+ + NADH + p-hydroxyphenylpyruvate | cytosol | 1.1.1.110 | NZ_AP025943_1_1049 | -
rxn02393_c0: (R)-3-(4-hydroxyphenyl)lactate:NAD+ 2-oxidoreductase | NAD + (R)-3-(4-Hydroxyphenyl)lactate <-> H+ + NADH + p-hydroxyphenylpyruvate | cytosol | 1.1.1.110 | NZ_AP025943_1_1049 | -
rxn02394_c0: 4-Hydroxyphenyllactate:NADP+ oxidoreductase | NADP + HPL <-> H+ + NADPH + p-hydroxyphenylpyruvate | cytosol | 1.1.1.110 | NZ_AP025943_1_1049 | -
rxn02395_c0: (R)-3-(4-hydroxyphenyl)lactate:NADP+ 2-oxidoreductase | NADP + (R)-3-(4-Hydroxyphenyl)lactate <-> H+ + NADPH + p-hydroxyphenylpyruvate | cytosol | 1.1.1.110 | NZ_AP025943_1_1049 | -
rxn00997_c0: Phenyllactate:NAD+ oxidoreductase | NAD + PLCT <-> H+ + NADH + Phenylpyruvate | cytosol | 1.1.1.110 | NZ_AP025943_1_1049 | -
rxn00998_c0: Phenyllactate:NADP+ oxidoreductase | NADP + PLCT <-> H+ + NADPH + Phenylpyruvate | cytosol | 1.1.1.110 | NZ_AP025943_1_1049 | -
rxn01447_c0: Indolelactate:NAD+ oxidoreductase | NAD + Indolelactate <-> H+ + NADH + Indolepyruvate | cytosol | 1.1.1.110 | NZ_AP025943_1_1049 | -

Genes: NZ_AP025943_1_152, NZ_AP025943_1_2164, NZ_AP025943_1_2500, NZ_AP025943_1_1049